Metabolic pathways - Tuber melanosporum (part 1 of 9)
KEGG pathway tml01100
Organism: Tuber melanosporum (Eukaryotes > Fungi > Ascomycetes > Pezizomycetes)
The steps and any description are KEGG's general ones. This genome's genes are matched to them by orthology.
Class: Pathway map

Ergocalciferol biosynthesis, FPP => ergosterol/ergocalciferol (module M00102, complete in this genome):
1) trans,trans-Farnesyl diphosphate <=> Presqualene diphosphate. 2 trans,trans-Farnesyl diphosphate <=> Diphosphate + Presqualene diphosphate (R00702, EC 2.5.1.21). Catalysed by farnesyl-diphosphate farnesyltransferase: GSTUM_00004443001.
2) Presqualene diphosphate <=> Squalene. Presqualene diphosphate + NADPH + H+ <=> Diphosphate + Squalene + NADP+ (R02872, EC 2.5.1.21). Catalysed by farnesyl-diphosphate farnesyltransferase: GSTUM_00004443001.
3) Squalene <=> (S)-2,3-Epoxysqualene. Squalene + Oxygen + [Reduced NADPH---hemoprotein reductase] <=> (S)-2,3-Epoxysqualene + [Oxidized NADPH---hemoprotein reductase] + H2O (R02874, EC 1.14.14.17). Catalysed by squalene monooxygenase: GSTUM_00004857001.
4) (S)-2,3-Epoxysqualene <=> Lanosterol (R03199, EC 5.4.99.7). Catalysed by lanosterol synthase: GSTUM_00011699001.
5) Lanosterol <=> 4,4-Dimethyl-5alpha-cholesta-8,14,24-trien-3beta-ol. Lanosterol + 3 [Reduced NADPH---hemoprotein reductase] + 3 Oxygen <=> 4,4-Dimethyl-5alpha-cholesta-8,14,24-trien-3beta-ol + Formate + 3 [Oxidized NADPH---hemoprotein reductase] + 4 H2O (R05640, EC 1.14.14.154). Catalysed by sterol 14alpha-demethylase: GSTUM_00011943001.
6) 4,4-Dimethyl-5alpha-cholesta-8,14,24-trien-3beta-ol <=> 14-Demethyllanosterol. 14-Demethyllanosterol + NADP+ <=> 4,4-Dimethyl-5alpha-cholesta-8,14,24-trien-3beta-ol + NADPH + H+ (R05639, EC 1.3.1.70). Catalysed by Delta14-sterol reductase: GSTUM_00005658001.
7) 14-Demethyllanosterol <=> 4alpha-Methylzymosterol-4-carboxylate. 14-Demethyllanosterol + 6 Ferrocytochrome b5 + 3 Oxygen + 6 H+ <=> 4alpha-Methylzymosterol-4-carboxylate + 6 Ferricytochrome b5 + 4 H2O (R07509, EC 1.14.18.9). Catalysed by methylsterol monooxygenase: GSTUM_00002933001.
8) 4alpha-Methylzymosterol-4-carboxylate <=> 3-Keto-4-methylzymosterol. 4alpha-Methylzymosterol-4-carboxylate + NADP+ <=> 3-Keto-4-methylzymosterol + NADPH + H+ + CO2 (R07494, EC 1.1.1.170). Catalysed by sterol-4alpha-carboxylate 3-dehydrogenase (decarboxylating): GSTUM_00005894001.
9) 3-Keto-4-methylzymosterol <=> 4alpha-Methylzymosterol. 3-Keto-4-methylzymosterol + NADPH + H+ <=> 4alpha-Methylzymosterol + NADP+ (R07495, EC 1.1.1.270). Catalysed by 3-keto steroid reductase: GSTUM_00003619001.
10) 4alpha-Methylzymosterol <=> 4alpha-Carboxy-5alpha-cholesta-8,24-dien-3beta-ol. 4alpha-Methylzymosterol + 6 Ferrocytochrome b5 + 3 Oxygen + 6 H+ <=> 4alpha-Carboxy-5alpha-cholesta-8,24-dien-3beta-ol + 6 Ferricytochrome b5 + 4 H2O (R12403, EC 1.14.18.9). Catalysed by methylsterol monooxygenase: GSTUM_00002933001.
11) 4alpha-Carboxy-5alpha-cholesta-8,24-dien-3beta-ol <=> Zymosterone. 4alpha-Carboxy-5alpha-cholesta-8,24-dien-3beta-ol + NADP+ <=> Zymosterone + NADPH + H+ + CO2 (R12404, EC 1.1.1.170). Catalysed by sterol-4alpha-carboxylate 3-dehydrogenase (decarboxylating): GSTUM_00005894001.
12) Zymosterone <=> Zymosterol. Zymosterone + NADPH + H+ <=> Zymosterol + NADP+ (R12405, EC 1.1.1.270). Catalysed by 3-keto steroid reductase: GSTUM_00003619001.
13) Zymosterol <=> Fecosterol. S-Adenosyl-L-methionine + Zymosterol <=> S-Adenosyl-L-homocysteine + Fecosterol (R04427, EC 2.1.1.41). Catalysed by sterol 24-C-methyltransferase: GSTUM_00004489001.
14) Fecosterol <=> Episterol (R07497). Catalysed by C-8 sterol isomerase: GSTUM_00002798001.
15) Episterol <=> 5-Dehydroepisterol. Episterol + 2 Ferrocytochrome b5 + Oxygen + 2 H+ <=> 5-Dehydroepisterol + 2 Ferricytochrome b5 + 2 H2O (R07491, EC 1.14.19.20). Catalysed by Delta7-sterol 5-desaturase: GSTUM_00007875001.
16) 5-Dehydroepisterol <=> Ergosta-5,7,22,24(28)-tetraen-3beta-ol. 5-Dehydroepisterol + NADPH + H+ + Oxygen <=> Ergosta-5,7,22,24(28)-tetraen-3beta-ol + NADP+ + 2 H2O (R07506, EC 1.14.19.41). Catalysed by sterol 22-desaturase: GSTUM_00005882001.
17) Ergosta-5,7,22,24(28)-tetraen-3beta-ol <=> Ergosterol. Ergosterol + NADP+ <=> Ergosta-5,7,22,24(28)-tetraen-3beta-ol + NADPH + H+ (R05641, EC 1.3.1.71). Catalysed by Delta24(24(1))-sterol reductase: GSTUM_00002482001.
18) Ergosterol <=> Vitamin D2. Ergosterol + hn <=> Vitamin D2 (R03677). Non-enzymatic.

Citrate cycle (TCA cycle, Krebs cycle) (module M00009, complete in this genome):
1) Acetyl-CoA + Oxaloacetate <=> Citrate. Citrate + CoA <=> Acetyl-CoA + H2O + Oxaloacetate (R00351, EC 2.3.3.1, 2.3.3.5). Catalysed by citrate synthase: GSTUM_00002237001, GSTUM_00004657001, GSTUM_00006485001.
2) Citrate <=> Isocitrate. Citrate <=> cis-Aconitate + H2O (R01325, EC 4.2.1.3). Catalysed by aconitate hydratase: GSTUM_00006278001. Then: Isocitrate <=> cis-Aconitate + H2O (R01900, EC 4.2.1.3). Catalysed by aconitate hydratase: GSTUM_00006278001. Alternatively: Citrate <=> Isocitrate (R01324, EC 4.2.1.3). Catalysed by aconitate hydratase: GSTUM_00006278001.
3) Isocitrate <=> 2-Oxoglutarate. Isocitrate + NADP+ <=> Oxalosuccinate + NADPH + H+ (R01899, EC 1.1.1.42). Catalysed by isocitrate dehydrogenase: GSTUM_00011853001. Then: Oxalosuccinate <=> 2-Oxoglutarate + CO2 (R00268, EC 1.1.1.42). Catalysed by isocitrate dehydrogenase: GSTUM_00011853001. Alternatively: Isocitrate + NADP+ <=> 2-Oxoglutarate + CO2 + NADPH + H+ (R00267, EC 1.1.1.42). Catalysed by isocitrate dehydrogenase: GSTUM_00011853001. Alternatively: Isocitrate + NAD+ <=> 2-Oxoglutarate + CO2 + NADH + H+ (R00709, EC 1.1.1.41). Catalysed by isocitrate dehydrogenase (NAD+): GSTUM_00004106001, GSTUM_00009134001.
4) 2-Oxoglutarate + Enzyme N6-(lipoyl)lysine => [Dihydrolipoyllysine-residue succinyltransferase] S-succinyldihydrolipoyllysine. 2-Oxoglutarate + Thiamin diphosphate <=> 3-Carboxy-1-hydroxypropyl-ThPP + CO2 (R00621, EC 1.2.4.2). Catalysed by 2-oxoglutarate dehydrogenase E1 component: GSTUM_00000661001. Then: 3-Carboxy-1-hydroxypropyl-ThPP + Enzyme N6-(lipoyl)lysine <=> [Dihydrolipoyllysine-residue succinyltransferase] S-succinyldihydrolipoyllysine + Thiamin diphosphate (R03316, EC 1.2.4.2). Catalysed by 2-oxoglutarate dehydrogenase E1 component: GSTUM_00000661001. Alternatively: 2-Oxoglutarate + Enzyme N6-(lipoyl)lysine <=> [Dihydrolipoyllysine-residue succinyltransferase] S-succinyldihydrolipoyllysine + CO2 (R01700, EC 1.2.4.2). Catalysed by 2-oxoglutarate dehydrogenase E1 component: GSTUM_00000661001.
5) [Dihydrolipoyllysine-residue succinyltransferase] S-succinyldihydrolipoyllysine => Succinyl-CoA + Enzyme N6-(dihydrolipoyl)lysine. Succinyl-CoA + Enzyme N6-(dihydrolipoyl)lysine <=> CoA + [Dihydrolipoyllysine-residue succinyltransferase] S-succinyldihydrolipoyllysine (R02570, EC 2.3.1.61). Catalysed by 2-oxoglutarate dehydrogenase E2 component (dihydrolipoamide succinyltransferase): GSTUM_00000274001.
6) Enzyme N6-(dihydrolipoyl)lysine <=> Enzyme N6-(lipoyl)lysine. Enzyme N6-(dihydrolipoyl)lysine + NAD+ <=> Enzyme N6-(lipoyl)lysine + NADH + H+ (R07618, EC 1.8.1.4). Catalysed by dihydrolipoyl dehydrogenase: GSTUM_00007439001.
7) Succinyl-CoA <=> Succinate. GTP + Succinate + CoA <=> GDP + Orthophosphate + Succinyl-CoA (R00432, EC 6.2.1.4). Catalysed by succinyl-CoA synthetase alpha subunit: GSTUM_00008015001; succinyl-CoA synthetase beta subunit: GSTUM_00004464001. Alternatively: ITP + Succinate + CoA <=> IDP + Orthophosphate + Succinyl-CoA (R00727, EC 6.2.1.4). Catalysed by succinyl-CoA synthetase alpha subunit: GSTUM_00008015001; succinyl-CoA synthetase beta subunit: GSTUM_00004464001.
8) Succinate <=> Fumarate. Quinone + Succinate <=> Hydroquinone + Fumarate (R02164, EC 1.3.5.1). Catalysed by succinate dehydrogenase (ubiquinone) flavoprotein subunit: GSTUM_00009772001; succinate dehydrogenase (ubiquinone) iron-sulfur subunit: GSTUM_00002676001; succinate dehydrogenase (ubiquinone) cytochrome b560 subunit: GSTUM_00002127001, GSTUM_00003372001; succinate dehydrogenase (ubiquinone) membrane anchor subunit: GSTUM_00001949001.
9) Fumarate <=> (S)-Malate. (S)-Malate <=> Fumarate + H2O (R01082, EC 4.2.1.2). Catalysed by fumarate hydratase, class II: GSTUM_00007742001.
10) (S)-Malate <=> Oxaloacetate. (S)-Malate + NAD+ <=> Oxaloacetate + NADH + H+ (R00342, EC 1.1.1.37). Catalysed by malate dehydrogenase: GSTUM_00001731001, GSTUM_00005180001.

Pentose phosphate pathway (Pentose phosphate cycle) (module M00004, complete in this genome):
1) beta-D-Glucose 6-phosphate <=> D-Glucono-1,5-lactone 6-phosphate. beta-D-Glucose 6-phosphate + NADP+ <=> D-Glucono-1,5-lactone 6-phosphate + NADPH + H+ (R02736, EC 1.1.1.363, 1.1.1.49). Catalysed by glucose-6-phosphate 1-dehydrogenase: GSTUM_00008696001. Alternatively: beta-D-Glucose 6-phosphate + NAD+ <=> D-Glucono-1,5-lactone 6-phosphate + NADH + H+ (R10907, EC 1.1.1.363). Catalysed by glucose-6-phosphate 1-dehydrogenase: GSTUM_00008696001.
2) D-Glucono-1,5-lactone 6-phosphate <=> 6-Phospho-D-gluconate. D-Glucono-1,5-lactone 6-phosphate + H2O <=> 6-Phospho-D-gluconate (R02035, EC 3.1.1.31). Catalysed by 6-phosphogluconolactonase: GSTUM_00012117001.
3) 6-Phospho-D-gluconate <=> D-Ribulose 5-phosphate. 6-Phospho-D-gluconate + NADP+ <=> D-Ribulose 5-phosphate + CO2 + NADPH + H+ (R01528, EC 1.1.1.44). Catalysed by 6-phosphogluconate dehydrogenase: GSTUM_00005638001. Alternatively: 6-Phospho-D-gluconate + NAD+ <=> D-Ribulose 5-phosphate + CO2 + NADH + H+ (R10221, EC 1.1.1.343). Catalysed by 6-phosphogluconate dehydrogenase: GSTUM_00005638001.
4) D-Ribulose 5-phosphate <=> D-Xylulose 5-phosphate (R01529, EC 5.1.3.1). Catalysed by ribulose-phosphate 3-epimerase: GSTUM_00005438001.
5) From the product of step 3: D-Ribulose 5-phosphate <=> D-Ribose 5-phosphate. D-Ribose 5-phosphate <=> D-Ribulose 5-phosphate (R01056, EC 5.3.1.6). Catalysed by ribose 5-phosphate isomerase A: GSTUM_00007087001, GSTUM_00009363001.
6) D-Ribose 5-phosphate + D-Xylulose 5-phosphate <=> Sedoheptulose 7-phosphate + D-Glyceraldehyde 3-phosphate. Sedoheptulose 7-phosphate + D-Glyceraldehyde 3-phosphate <=> D-Ribose 5-phosphate + D-Xylulose 5-phosphate (R01641, EC 2.2.1.1). Catalysed by transketolase: GSTUM_00011095001.
7) Sedoheptulose 7-phosphate + D-Glyceraldehyde 3-phosphate <=> D-Erythrose 4-phosphate + D-Fructose 6-phosphate (R08575, EC 2.2.1.2). Catalysed by transaldolase: GSTUM_00000035001.
8) D-Erythrose 4-phosphate + D-Xylulose 5-phosphate <=> D-Fructose 6-phosphate + D-Glyceraldehyde 3-phosphate. D-Fructose 6-phosphate + D-Glyceraldehyde 3-phosphate <=> D-Erythrose 4-phosphate + D-Xylulose 5-phosphate (R01067, EC 2.2.1.1). Catalysed by transketolase: GSTUM_00011095001.
9) D-Fructose 6-phosphate <=> alpha-D-Glucose 6-phosphate. alpha-D-Glucose 6-phosphate <=> D-Fructose 6-phosphate (R13199, EC 5.3.1.9). Catalysed by glucose-6-phosphate isomerase: GSTUM_00009036001.
10) alpha-D-Glucose 6-phosphate <=> beta-D-Glucose 6-phosphate (R02739, EC 5.1.3.15, 5.3.1.9). Catalysed by glucose-6-phosphate 1-epimerase: GSTUM_00000424001; glucose-6-phosphate isomerase: GSTUM_00009036001.

Valine/isoleucine biosynthesis, pyruvate => valine / 2-oxobutanoate => isoleucine (module M00019, complete in this genome):
1) Pyruvate <=> (S)-2-Acetolactate. (S)-2-Acetolactate + CO2 <=> 2 Pyruvate (R00226, EC 2.2.1.6). Catalysed by acetolactate synthase I/II/III large subunit: GSTUM_00009396001; acetolactate synthase I/III small subunit: GSTUM_00003893001.
2) (S)-2-Acetolactate <=> 3-Hydroxy-3-methyl-2-oxobutanoic acid (R05071, EC 1.1.1.86). Catalysed by ketol-acid reductoisomerase: GSTUM_00011835001.
3) 3-Hydroxy-3-methyl-2-oxobutanoic acid => (R)-2,3-Dihydroxy-3-methylbutanoate. (R)-2,3-Dihydroxy-3-methylbutanoate + NADP+ <=> 3-Hydroxy-3-methyl-2-oxobutanoic acid + NADPH + H+ (R04440, EC 1.1.1.86). Catalysed by ketol-acid reductoisomerase: GSTUM_00011835001.
  Alternative to steps 2-3: (S)-2-Acetolactate => (R)-2,3-Dihydroxy-3-methylbutanoate. (R)-2,3-Dihydroxy-3-methylbutanoate + NADP+ <=> (S)-2-Acetolactate + NADPH + H+ (R04439, EC 1.1.1.86). Catalysed by ketol-acid reductoisomerase: GSTUM_00011835001.
4) (R)-2,3-Dihydroxy-3-methylbutanoate <=> 3-Methyl-2-oxobutanoic acid. (R)-2,3-Dihydroxy-3-methylbutanoate <=> 3-Methyl-2-oxobutanoic acid + H2O (R04441, EC 4.2.1.9). Catalysed by dihydroxy-acid dehydratase: GSTUM_00007244001, GSTUM_00010247001.
5) 3-Methyl-2-oxobutanoic acid <=> L-Valine. L-Valine + 2-Oxoglutarate <=> 3-Methyl-2-oxobutanoic acid + L-Glutamate (R01214, EC 2.6.1.42). Catalysed by branched-chain amino acid aminotransferase: GSTUM_00000969001, GSTUM_00003754001, GSTUM_00011000001.
6) New starting compound: 2-Oxobutanoate <=> (S)-2-Aceto-2-hydroxybutanoate. Pyruvate + 2-Oxobutanoate <=> (S)-2-Aceto-2-hydroxybutanoate + CO2 (R08648, EC 2.2.1.6). Catalysed by acetolactate synthase I/II/III large subunit: GSTUM_00009396001; acetolactate synthase I/III small subunit: GSTUM_00003893001.
7) (S)-2-Aceto-2-hydroxybutanoate <=> (R)-3-Hydroxy-3-methyl-2-oxopentanoate (R05069, EC 1.1.1.86). Catalysed by ketol-acid reductoisomerase: GSTUM_00011835001.
8) (R)-3-Hydroxy-3-methyl-2-oxopentanoate => (R)-2,3-Dihydroxy-3-methylpentanoate. (R)-2,3-Dihydroxy-3-methylpentanoate + NADP+ <=> (R)-3-Hydroxy-3-methyl-2-oxopentanoate + NADPH + H+ (R05068, EC 1.1.1.86). Catalysed by ketol-acid reductoisomerase: GSTUM_00011835001.
9) (R)-2,3-Dihydroxy-3-methylpentanoate <=> (S)-3-Methyl-2-oxopentanoic acid. (R)-2,3-Dihydroxy-3-methylpentanoate <=> (S)-3-Methyl-2-oxopentanoic acid + H2O (R05070, EC 4.2.1.9). Catalysed by dihydroxy-acid dehydratase: GSTUM_00007244001, GSTUM_00010247001.
10) (S)-3-Methyl-2-oxopentanoic acid <=> L-Isoleucine. L-Isoleucine + 2-Oxoglutarate <=> (S)-3-Methyl-2-oxopentanoic acid + L-Glutamate (R02199, EC 2.6.1.42). Catalysed by branched-chain amino acid aminotransferase: GSTUM_00000969001, GSTUM_00003754001, GSTUM_00011000001.

Histidine biosynthesis, PRPP => histidine (module M00026, complete in this genome):
1) 5-Phospho-alpha-D-ribose 1-diphosphate <=> 1-(5-Phospho-D-ribosyl)-ATP. 1-(5-Phospho-D-ribosyl)-ATP + Diphosphate <=> ATP + 5-Phospho-alpha-D-ribose 1-diphosphate (R01071, EC 2.4.2.17). Catalysed by ATP phosphoribosyltransferase: GSTUM_00009708001.
2) 1-(5-Phospho-D-ribosyl)-ATP <=> Phosphoribosyl-AMP. 1-(5-Phospho-D-ribosyl)-ATP + H2O <=> Phosphoribosyl-AMP + Diphosphate (R04035, EC 3.6.1.31). Catalysed by phosphoribosyl-AMP cyclohydrolase / phosphoribosyl-ATP pyrophosphohydrolase: GSTUM_00010428001; phosphoribosyl-ATP pyrophosphohydrolase / phosphoribosyl-AMP cyclohydrolase / histidinol dehydrogenase: GSTUM_00010427001.
3) Phosphoribosyl-AMP <=> 5-(5-Phospho-D-ribosylaminoformimino)-1-(5-phosphoribosyl)-imidazole-4-carboxamide. Phosphoribosyl-AMP + H2O <=> 5-(5-Phospho-D-ribosylaminoformimino)-1-(5-phosphoribosyl)-imidazole-4-carboxamide (R04037, EC 3.5.4.19). Catalysed by phosphoribosyl-AMP cyclohydrolase / phosphoribosyl-ATP pyrophosphohydrolase: GSTUM_00010428001; phosphoribosyl-ATP pyrophosphohydrolase / phosphoribosyl-AMP cyclohydrolase / histidinol dehydrogenase: GSTUM_00010427001.
4) 5-(5-Phospho-D-ribosylaminoformimino)-1-(5-phosphoribosyl)-imidazole-4-carboxamide <=> N-(5'-Phospho-D-1'-ribulosylformimino)-5-amino-1-(5''-phospho-D-ribosyl)-4-imidazolecarboxamide (R04640, EC 5.3.1.16). Catalysed by phosphoribosylformimino-5-aminoimidazole carboxamide ribotide isomerase: GSTUM_00006458001.
5) N-(5'-Phospho-D-1'-ribulosylformimino)-5-amino-1-(5''-phospho-D-ribosyl)-4-imidazolecarboxamide <=> D-erythro-1-(Imidazol-4-yl)glycerol 3-phosphate. N-(5'-Phospho-D-1'-ribulosylformimino)-5-amino-1-(5''-phospho-D-ribosyl)-4-imidazolecarboxamide + L-Glutamine <=> D-erythro-1-(Imidazol-4-yl)glycerol 3-phosphate + 1-(5'-Phosphoribosyl)-5-amino-4-imidazolecarboxamide + L-Glutamate (R04558, EC 4.3.2.10). Catalysed by imidazole glycerol-phosphate synthase: GSTUM_00005498001.
6) D-erythro-1-(Imidazol-4-yl)glycerol 3-phosphate <=> 3-(Imidazol-4-yl)-2-oxopropyl phosphate. D-erythro-1-(Imidazol-4-yl)glycerol 3-phosphate <=> 3-(Imidazol-4-yl)-2-oxopropyl phosphate + H2O (R03457, EC 4.2.1.19). Catalysed by imidazoleglycerol-phosphate dehydratase: GSTUM_00006151001.
7) 3-(Imidazol-4-yl)-2-oxopropyl phosphate <=> L-Histidinol phosphate. L-Histidinol phosphate + 2-Oxoglutarate <=> 3-(Imidazol-4-yl)-2-oxopropyl phosphate + L-Glutamate (R03243, EC 2.6.1.9). Catalysed by histidinol-phosphate aminotransferase: GSTUM_00008285001.
8) L-Histidinol phosphate <=> L-Histidinol. L-Histidinol phosphate + H2O <=> L-Histidinol + Orthophosphate (R03013, EC 3.1.3.15). Catalysed by histidinol-phosphatase (PHP family): GSTUM_00009081001.
9) L-Histidinol <=> L-Histidinal. L-Histidinol + NAD+ <=> L-Histidinal + NADH + H+ (R03012, EC 1.1.1.23). Catalysed by phosphoribosyl-ATP pyrophosphohydrolase / phosphoribosyl-AMP cyclohydrolase / histidinol dehydrogenase: GSTUM_00010427001.
10) L-Histidinal <=> L-Histidine. L-Histidinal + H2O + NAD+ <=> L-Histidine + NADH + H+ (R01163, EC 1.1.1.23). Catalysed by phosphoribosyl-ATP pyrophosphohydrolase / phosphoribosyl-AMP cyclohydrolase / histidinol dehydrogenase: GSTUM_00010427001.

Lysine biosynthesis, AAA pathway, 2-oxoglutarate => 2-aminoadipate => lysine (module M00030, complete in this genome):
1) 2-Oxoglutarate + Acetyl-CoA <=> (R)-2-Hydroxybutane-1,2,4-tricarboxylate. Acetyl-CoA + H2O + 2-Oxoglutarate <=> (R)-2-Hydroxybutane-1,2,4-tricarboxylate + CoA (R00271, EC 2.3.3.14). Catalysed by homocitrate synthase: GSTUM_00009173001.
2) (R)-2-Hydroxybutane-1,2,4-tricarboxylate <=> (Z)-But-1-ene-1,2,4-tricarboxylate. (R)-2-Hydroxybutane-1,2,4-tricarboxylate <=> (Z)-But-1-ene-1,2,4-tricarboxylate + H2O (R03444, EC 4.2.1.-). Catalysed by homoaconitase: GSTUM_00003967001.
3) (Z)-But-1-ene-1,2,4-tricarboxylate <=> Homoisocitrate. Homoisocitrate <=> (Z)-But-1-ene-1,2,4-tricarboxylate + H2O (R04371, EC 4.2.1.36). Catalysed by homoaconitate hydratase: GSTUM_00011608001.
4) Homoisocitrate <=> 2-Oxoadipate. Homoisocitrate + NAD+ <=> 2-Oxoadipate + CO2 + NADH + H+ (R01934, EC 1.1.1.87). Catalysed by homoisocitrate dehydrogenase: GSTUM_00011274001.
5) 2-Oxoadipate <=> L-2-Aminoadipate. L-2-Aminoadipate + 2-Oxoglutarate <=> 2-Oxoadipate + L-Glutamate (R01939, EC 2.6.1.39). Catalysed by aromatic amino acid aminotransferase I / 2-aminoadipate transaminase: GSTUM_00008805001.
6) L-2-Aminoadipate <=> L-2-Aminoadipate adenylate. L-2-Aminoadipate + ATP <=> L-2-Aminoadipate adenylate + Diphosphate (R03098, EC 1.2.1.95). Catalysed by L-2-aminoadipate reductase: GSTUM_00010502001.
7) L-2-Aminoadipate adenylate <=> alpha-Aminoadipoyl-S-acyl enzyme. L-2-Aminoadipate adenylate + Holo-Lys2 <=> alpha-Aminoadipoyl-S-acyl enzyme + AMP (R04863, EC 1.2.1.95). Catalysed by L-2-aminoadipate reductase: GSTUM_00010502001.
8) alpha-Aminoadipoyl-S-acyl enzyme <=> L-2-Aminoadipate 6-semialdehyde. alpha-Aminoadipoyl-S-acyl enzyme + NADPH + H+ <=> L-2-Aminoadipate 6-semialdehyde + Holo-Lys2 + NADP+ (R04390, EC 1.2.1.95). Catalysed by L-2-aminoadipate reductase: GSTUM_00010502001.
9) L-2-Aminoadipate 6-semialdehyde <=> N6-(L-1,3-Dicarboxypropyl)-L-lysine. N6-(L-1,3-Dicarboxypropyl)-L-lysine + NADP+ + H2O <=> L-Glutamate + L-2-Aminoadipate 6-semialdehyde + NADPH + H+ (R02315, EC 1.5.1.10). Catalysed by saccharopine dehydrogenase (NADP+, L-glutamate forming): GSTUM_00000988001.
10) N6-(L-1,3-Dicarboxypropyl)-L-lysine <=> L-Lysine. N6-(L-1,3-Dicarboxypropyl)-L-lysine + NAD+ + H2O <=> L-Lysine + 2-Oxoglutarate + NADH + H+ (R00715, EC 1.5.1.7). Catalysed by saccharopine dehydrogenase (NAD+, L-lysine forming): GSTUM_00005842001.

Glycolysis (Embden-Meyerhof pathway), glucose => pyruvate (module M00001, complete in this genome):
1) alpha-D-Glucose <=> alpha-D-Glucose 6-phosphate. ATP + alpha-D-Glucose <=> ADP + alpha-D-Glucose 6-phosphate (R01786, EC 2.7.1.1). Catalysed by hexokinase: GSTUM_00006856001.
2) alpha-D-Glucose 6-phosphate <=> D-Fructose 6-phosphate. Reaction R13199 (GSTUM_00009036001), as in step 9 of module M00004.
3) D-Fructose 6-phosphate <=> D-Fructose 1,6-bisphosphate. ATP + D-Fructose 6-phosphate <=> ADP + D-Fructose 1,6-bisphosphate (R00756, EC 2.7.1.11). Catalysed by 6-phosphofructokinase 1: GSTUM_00009355001.
4) D-Fructose 1,6-bisphosphate <=> Glycerone phosphate + D-Glyceraldehyde 3-phosphate (R01068, EC 4.1.2.13). Catalysed by fructose-bisphosphate aldolase, class II: GSTUM_00001447001, GSTUM_00001593001.
5) Glycerone phosphate <=> D-Glyceraldehyde 3-phosphate. D-Glyceraldehyde 3-phosphate <=> Glycerone phosphate (R01015, EC 5.3.1.1). Catalysed by triosephosphate isomerase (TIM): GSTUM_00001435001.
6) D-Glyceraldehyde 3-phosphate <=> 3-Phospho-D-glyceroyl phosphate. D-Glyceraldehyde 3-phosphate + Orthophosphate + NAD+ <=> 3-Phospho-D-glyceroyl phosphate + NADH + H+ (R01061, EC 1.2.1.12). Catalysed by glyceraldehyde 3-phosphate dehydrogenase (phosphorylating): GSTUM_00001750001, GSTUM_00009426001.
7) 3-Phospho-D-glyceroyl phosphate <=> 3-Phospho-D-glycerate. ATP + 3-Phospho-D-glycerate <=> ADP + 3-Phospho-D-glyceroyl phosphate (R01512, EC 2.7.2.3). Catalysed by phosphoglycerate kinase: GSTUM_00003252001.
8) 3-Phospho-D-glycerate <=> 2-Phospho-D-glycerate. 2-Phospho-D-glycerate <=> 3-Phospho-D-glycerate (R01518, EC 5.4.2.12). Catalysed by 2,3-bisphosphoglycerate-independent phosphoglycerate mutase: GSTUM_00008020001.
9) 2-Phospho-D-glycerate <=> Phosphoenolpyruvate. 2-Phospho-D-glycerate <=> Phosphoenolpyruvate + H2O (R00658, EC 4.2.1.11). Catalysed by enolase 1/2/3: GSTUM_00009058001.
10) Phosphoenolpyruvate <=> Pyruvate. ATP + Pyruvate <=> ADP + Phosphoenolpyruvate (R00200, EC 2.7.1.40). Catalysed by pyruvate kinase: GSTUM_00008343001.

Deoxyribonucleotide biosynthesis, ADP/GDP/CDP/UDP => dATP/dGTP/dCTP/dUTP (module M00053, complete in this genome):
1) ADP <=> dADP. dADP + Thioredoxin disulfide + H2O <=> Thioredoxin + ADP (R02017, EC 1.17.4.1). Catalysed by ribonucleoside-diphosphate reductase subunit M1: GSTUM_00008921001; ribonucleoside-diphosphate reductase subunit M2: GSTUM_00008611001.
2) dADP <=> dATP. ATP + dADP <=> ADP + dATP (R01137, EC 2.7.4.6). Catalysed by nucleoside-diphosphate kinase: GSTUM_00003865001.
3) New starting compound: GDP <=> dGDP. dGDP + Thioredoxin disulfide + H2O <=> GDP + Thioredoxin (R02019, EC 1.17.4.1). Catalysed by ribonucleoside-diphosphate reductase subunit M1: GSTUM_00008921001; ribonucleoside-diphosphate reductase subunit M2: GSTUM_00008611001.
4) dGDP <=> dGTP. ATP + dGDP <=> ADP + dGTP (R01857, EC 2.7.4.6). Catalysed by nucleoside-diphosphate kinase: GSTUM_00003865001.
5) New starting compound: CDP <=> dCDP. dCDP + Thioredoxin disulfide + H2O <=> Thioredoxin + CDP (R02024, EC 1.17.4.1). Catalysed by ribonucleoside-diphosphate reductase subunit M1: GSTUM_00008921001; ribonucleoside-diphosphate reductase subunit M2: GSTUM_00008611001.
6) dCDP <=> dCTP. ATP + dCDP <=> ADP + dCTP (R02326, EC 2.7.4.6). Catalysed by nucleoside-diphosphate kinase: GSTUM_00003865001.
7) New starting compound: UDP <=> dUDP. dUDP + Thioredoxin disulfide + H2O <=> Thioredoxin + UDP (R02018, EC 1.17.4.1). Catalysed by ribonucleoside-diphosphate reductase subunit M1: GSTUM_00008921001; ribonucleoside-diphosphate reductase subunit M2: GSTUM_00008611001.
8) dUDP <=> dUTP. ATP + dUDP <=> ADP + dUTP (R02331, EC 2.7.4.6). Catalysed by nucleoside-diphosphate kinase: GSTUM_00003865001.

Methionine salvage pathway (module M00034, complete in this genome):
1) L-Methionine <=> S-Adenosyl-L-methionine. Orthophosphate + Diphosphate + S-Adenosyl-L-methionine <=> ATP + L-Methionine + H2O (R00177, EC 2.5.1.6). Catalysed by S-adenosylmethionine synthetase: GSTUM_00008874001.
2) S-Adenosyl-L-methionine <=> S-Adenosylmethioninamine. S-Adenosyl-L-methionine + H+ <=> S-Adenosylmethioninamine + CO2 (R00178, EC 4.1.1.50). Catalysed by S-adenosylmethionine decarboxylase: GSTUM_00011721001.
3) S-Adenosylmethioninamine <=> 5'-Methylthioadenosine. S-Adenosylmethioninamine + Putrescine <=> 5'-Methylthioadenosine + Spermidine (R01920, EC 2.5.1.16). Catalysed by spermidine synthase: GSTUM_00008875001.
4) 5'-Methylthioadenosine <=> 5-Methylthio-D-ribose. Reaction R01401. No gene is listed for this step.
5) 5-Methylthio-D-ribose <=> S-Methyl-5-thio-D-ribose 1-phosphate. Reaction R04143. No gene is listed for this step.
  Alternative to steps 4-5: 5'-Methylthioadenosine <=> S-Methyl-5-thio-D-ribose 1-phosphate. 5'-Methylthioadenosine + Orthophosphate <=> Adenine + S-Methyl-5-thio-D-ribose 1-phosphate (R01402, EC 2.4.2.28). Catalysed by 5'-methylthioadenosine phosphorylase: GSTUM_00007013001.
6) S-Methyl-5-thio-D-ribose 1-phosphate <=> S-Methyl-5-thio-D-ribulose 1-phosphate (R04420, EC 5.3.1.23). Catalysed by methylthioribose-1-phosphate isomerase: GSTUM_00011972001.
7) S-Methyl-5-thio-D-ribulose 1-phosphate <=> 2,3-Diketo-5-methylthiopentyl-1-phosphate. S-Methyl-5-thio-D-ribulose 1-phosphate <=> 2,3-Diketo-5-methylthiopentyl-1-phosphate + H2O (R07392, EC 4.2.1.109). Catalysed by methylthioribulose-1-phosphate dehydratase: GSTUM_00008825001.
8) 2,3-Diketo-5-methylthiopentyl-1-phosphate <=> 2-Hydroxy-3-keto-5-methylthiopentenyl-1-phosphate. Reaction R07393. No gene is listed for this step.
9) 2-Hydroxy-3-keto-5-methylthiopentenyl-1-phosphate <=> 1,2-Dihydroxy-5-(methylthio)pent-1-en-3-one. Reaction R07394. No gene is listed for this step.
  Alternative to steps 8-9: 2,3-Diketo-5-methylthiopentyl-1-phosphate <=> 1,2-Dihydroxy-5-(methylthio)pent-1-en-3-one. 2,3-Diketo-5-methylthiopentyl-1-phosphate + H2O <=> 1,2-Dihydroxy-5-(methylthio)pent-1-en-3-one + Orthophosphate (R07395, EC 3.1.3.77). Catalysed by enolase-phosphatase E1: GSTUM_00002414001.
10) 1,2-Dihydroxy-5-(methylthio)pent-1-en-3-one <=> 4-Methylthio-2-oxobutanoic acid. 1,2-Dihydroxy-5-(methylthio)pent-1-en-3-one + Oxygen <=> 4-Methylthio-2-oxobutanoic acid + Formate (R07364, EC 1.13.11.54). Catalysed by 1,2-dihydroxy-3-keto-5-methylthiopentene dioxygenase: GSTUM_00006393001.
11) 4-Methylthio-2-oxobutanoic acid => L-Methionine. Reaction R07396 or R12507. No gene is listed for this step.

Gluconeogenesis, oxaloacetate => fructose-6P (module M00003, complete in this genome):
1) Oxaloacetate <=> Phosphoenolpyruvate. ATP + Oxaloacetate <=> ADP + Phosphoenolpyruvate + CO2 (R00341, EC 4.1.1.49). Catalysed by phosphoenolpyruvate carboxykinase (ATP): GSTUM_00006989001.
2) Phosphoenolpyruvate <=> 2-Phospho-D-glycerate. Reaction R00658 (GSTUM_00009058001), as in step 9 of module M00001.
3) 2-Phospho-D-glycerate <=> 3-Phospho-D-glycerate. Reaction R01518 (GSTUM_00008020001), as in step 8 of module M00001.
4) 3-Phospho-D-glycerate <=> 3-Phospho-D-glyceroyl phosphate. Reaction R01512 (GSTUM_00003252001), as in step 7 of module M00001.
5) 3-Phospho-D-glyceroyl phosphate <=> D-Glyceraldehyde 3-phosphate. Reaction R01061 (GSTUM_00001750001, GSTUM_00009426001), as in step 6 of module M00001.
6) D-Glyceraldehyde 3-phosphate <=> Glycerone phosphate. Reaction R01015 (GSTUM_00001435001), as in step 5 of module M00001.
7) Glycerone phosphate + D-Glyceraldehyde 3-phosphate <=> D-Fructose 1,6-bisphosphate. Reaction R01068 (GSTUM_00001447001, GSTUM_00001593001), as in step 4 of module M00001.
8) D-Fructose 1,6-bisphosphate <=> D-Fructose 6-phosphate. D-Fructose 1,6-bisphosphate + H2O <=> D-Fructose 6-phosphate + Orthophosphate (R00762, EC 3.1.3.11). Catalysed by fructose-1,6-bisphosphatase I: GSTUM_00000649001.

Heme biosynthesis, animals and fungi, glycine => heme (module M00868, complete in this genome):
1) Glycine <=> 5-Aminolevulinate. Succinyl-CoA + Glycine <=> 5-Aminolevulinate + CoA + CO2 (R00830, EC 2.3.1.37). Catalysed by 5-aminolevulinate synthase: GSTUM_00007887001.
2) 5-Aminolevulinate <=> Porphobilinogen. 2 5-Aminolevulinate <=> Porphobilinogen + 2 H2O (R00036, EC 4.2.1.24). Catalysed by porphobilinogen synthase: GSTUM_00011791001.
3) Porphobilinogen <=> Hydroxymethylbilane. 4 Porphobilinogen + H2O <=> Hydroxymethylbilane + 4 Ammonia (R00084, EC 2.5.1.61). Catalysed by hydroxymethylbilane synthase: GSTUM_00010160001.
4) Hydroxymethylbilane <=> Uroporphyrinogen III. Hydroxymethylbilane <=> Uroporphyrinogen III + H2O (R03165, EC 4.2.1.75). Catalysed by uroporphyrinogen-III synthase: GSTUM_00005890001.
5) Uroporphyrinogen III <=> Coproporphyrinogen III. Uroporphyrinogen III <=> Coproporphyrinogen III + 4 CO2 (R03197, EC 4.1.1.37). Catalysed by uroporphyrinogen decarboxylase: GSTUM_00003545001.
6) Coproporphyrinogen III <=> Protoporphyrinogen IX. Coproporphyrinogen III + Oxygen <=> Protoporphyrinogen IX + 2 CO2 + 2 H2O (R03220, EC 1.3.3.3). Catalysed by coproporphyrinogen III oxidase: GSTUM_00002233001.
7) Protoporphyrinogen IX <=> Protoporphyrin. Protoporphyrinogen IX + 3 Oxygen <=> Protoporphyrin + 3 Hydrogen peroxide (R03222, EC 1.3.3.4). Catalysed by protoporphyrinogen/coproporphyrinogen III oxidase: GSTUM_00006904001.
8) Protoporphyrin <=> Heme. Protoporphyrin + Fe2+ <=> Heme + 2 H+ (R00310, EC 4.98.1.1). Catalysed by protoporphyrin/coproporphyrin ferrochelatase: GSTUM_00004862001.

Shikimate pathway, phosphoenolpyruvate + erythrose-4P => chorismate (module M00022, complete in this genome):
1) Phosphoenolpyruvate + D-Erythrose 4-phosphate <=> 2-Dehydro-3-deoxy-D-arabino-heptonate 7-phosphate. Phosphoenolpyruvate + D-Erythrose 4-phosphate + H2O <=> 2-Dehydro-3-deoxy-D-arabino-heptonate 7-phosphate + Orthophosphate (R01826, EC 2.5.1.54). Catalysed by 3-deoxy-7-phosphoheptulonate synthase: GSTUM_00001826001, GSTUM_00002791001, GSTUM_00004117001.
